cmtKEGG (sysbiomics/Cordyceps_militaris-GEM): Glycerolipid metabolism
Organism: an organism or community that the file does not name
16 reactions and 27 genes.

1. 1,2-diacyl-sn-glycerol 3-phosphate phosphohydrolase (R02239), EC 3.1.3.4, 3.1.3.81
   H2O + Phosphatidate <=> Orthophosphate + 1,2-Diacyl-sn-glycerol  (system)
   Genes: CCM_05427 or CCM_01708
   Note: Included by getKEGGModelFromOrganism (without HMMs)

2. triacylglycerol acylhydrolase (R02250), EC 3.1.1.3
   H2O + Triacylglycerol <=> Fatty acid + 1,2-Diacyl-sn-glycerol  (system)
   Genes: CCM_08435 or CCM_08202 or CCM_06233 or CCM_06112
   Note: Included by getKEGGModelFromOrganism (without HMMs)

3. 1-acylglycerol acylhydrolase (R01351), EC 3.1.1.23
   H2O + 1-Acylglycerol <=> Glycerol + Fatty acid  (system)
   Genes: CCM_03975
   Note: Included by getKEGGModelFromOrganism (without HMMs)

4. sn-glycerol-3-phosphate phosphohydrolase (R00841), EC 3.1.3.21
   H2O + sn-Glycerol 3-phosphate <=> Orthophosphate + Glycerol  (system)
   Genes: CCM_06603
   Note: Included by getKEGGModelFromOrganism (without HMMs)

5. ATP:glycerol 3-phosphotransferase (R00847), EC 2.7.1.30
   ATP + Glycerol <=> ADP + sn-Glycerol 3-phosphate  (system)
   Genes: CCM_01737
   Note: Included by getKEGGModelFromOrganism (without HMMs)

6. acyl-CoA:sn-glycerol-3-phosphate 1-O-acyltransferase (R00851), EC 2.3.1.15
   Acyl-CoA + sn-Glycerol 3-phosphate <=> CoA + 1-Acyl-sn-glycerol 3-phosphate  (system)
   Genes: CCM_05062
   Note: Included by getKEGGModelFromOrganism (without HMMs)

7. acyl-CoA:1-acyl-sn-glycerol-3-phosphate 2-O-acyltransferase (R02241), EC 2.3.1.51
   CoA + Phosphatidate <=> Acyl-CoA + 1-Acyl-sn-glycerol 3-phosphate  (system)
   Genes: CCM_02787 or CCM_05827 or CCM_08202 or CCM_03720
   Note: Included by getKEGGModelFromOrganism (without HMMs)

8. acyl-CoA:1,2-diacyl-sn-glycerol O-acyltransferase (R02251), EC 2.3.1.20
   CoA + Triacylglycerol <=> Acyl-CoA + 1,2-Diacyl-sn-glycerol  (system)
   Genes: CCM_05029
   Note: Included by getKEGGModelFromOrganism (without HMMs)

9. 1,2-diacyl-sn-glycerol acylhydrolase (R02687), EC 3.1.1.3
   H2O + 1,2-Diacyl-sn-glycerol <=> Fatty acid + 1-Acylglycerol  (system)
   Genes: CCM_08435 or CCM_08202 or CCM_06233 or CCM_06112
   Note: Included by getKEGGModelFromOrganism (without HMMs)

10. Phospholipid:1,2-diacyl-sn-glycerol O-acyltransferase (R05333), EC 2.3.1.158
   1,2-Diacyl-sn-glycerol + Phospholipid <=> Triacylglycerol + Lysophospholipid  (system)
   Genes: CCM_01242
   Note: Included by getKEGGModelFromOrganism (without HMMs)

11. glycerol:NADP+ 2-oxidoreductase (glycerone-forming) (R01039), EC 1.1.1.156
   NADP+ + Glycerol <=> NADPH + H+ + Glycerone  (system)
   Genes: CCM_01682 or CCM_06560
   Note: Included by getKEGGModelFromOrganism (without HMMs)

12. ATP:glycerone phosphotransferase (R01011), EC 2.7.1.29
   ATP + Glycerone <=> ADP + Glycerone phosphate  (system)
   Genes: CCM_01642 or CCM_03212 or CCM_08253
   Note: Included by getKEGGModelFromOrganism (without HMMs)

13. glycerol:NADP+ oxidoreductase (R01041), EC 1.1.1.2, 1.1.1.21, 1.1.1.72, 1.1.1.372
   NADP+ + Glycerol <=> NADPH + H+ + D-Glyceraldehyde  (system)
   Genes: CCM_02761 or CCM_07382
   Note: Included by getKEGGModelFromOrganism (without HMMs)

14. D-Glyceraldehyde:NAD+ oxidoreductase (R01752), EC 1.2.1.3
   H2O + NAD+ + D-Glyceraldehyde <=> NADH + H+ + D-Glycerate  (system)
   Genes: CCM_05126 or CCM_08475
   Note: Included by getKEGGModelFromOrganism (without HMMs)

15. ATP:(R)-glycerate 3-phosphotransferase (R01514), EC 2.7.1.31
   ATP + D-Glycerate <=> ADP + 3-Phospho-D-glycerate  (system)
   Genes: CCM_04216
   Note: Included by getKEGGModelFromOrganism (without HMMs)

16. Digalactosyl-diacylglycerol galactohydrolase (R04470), EC 3.2.1.22
   H2O + Digalactosyl-diacylglycerol => D-Galactose + 1,2-Diacyl-3-beta-D-galactosyl-sn-glycerol  (system)
   Genes: CCM_08208 or CCM_09074
   Note: Included by getKEGGModelFromOrganism (without HMMs)